Nucleotide Salvage Pathway in Saccharomyces cerevisiae S288C
Subsystem of Saccharomyces cerevisiae S288c (NBISweden/workshop_omics_integration), a genome-scale metabolic model of Saccharomyces cerevisiae S288C. It holds 83 reactions and 30 genes.

- AMP + ATP <=> 2 ADP in the cytosol. Adenylate kinase (EC 2.7.4.3), encoded by ADK1 [YDR226W].
- AMP + ATP <=> 2 ADP in the mitochondria. Adenylate kinase  mitochondrial (EC 2.7.4.3), encoded by ADK2 [YER170W].
- AMP + GTP <=> ADP + GDP in the cytosol. Adentylate kinase (GTP) (EC 2.7.4.10, 2.7.4.4), encoded by ADK1 [YDR226W].
- AMP + GTP <=> ADP + GDP in the mitochondria. Adentylate kinase  GTP (EC 2.7.4.10, 2.7.4.4), encoded by ADK2 [YER170W].
- AMP + ITP <=> ADP + IDP in the mitochondria. Adentylate kinase  ITP   mitochondrial, encoded by ADK2 [YER170W].
- AMP + H2O => Adenine + Alpha-D-Ribose 5-phosphate in the cytosol. AMP nucleosidase (EC 3.2.2.4), encoded by YBR284W or AMD1 [YML035C] or YJL070C.
- Adenine + H2O + H+ => Hypoxanthine + Ammonium in the cytosol. Adenine deaminase (EC 3.5.4.2), encoded by AAH1 [YNL141W].
- Hypoxanthine + 5-Phospho-alpha-D-ribose 1-diphosphate => IMP + Diphosphate in the cytosol. Hypoxanthine phosphoribosyltransferase (Hypoxanthine) (EC 2.4.2.8), encoded by HPT1 [YDR399W].
- H2O + IMP => Inosine + Phosphate in the cytosol. 5'-nucleotidase (IMP) (EC 3.1.3.5, 3.1.3.99), encoded by ISN1 [YOR155C].
- ATP + Inosine => ADP + H+ + IMP in the cytosol. Insosine kinase (EC 2.7.1.73), no gene assigned.
- Inosine + Phosphate <=> Hypoxanthine + Alpha-D-Ribose 1-phosphate in the cytosol. Purine-nucleoside phosphorylase (Inosine) (EC 2.4.2.1, 2.4.2.15), encoded by PNP1 [YLR209C].
- Deoxyinosine + Phosphate <=> 2-Deoxy-D-ribose 1-phosphate + Hypoxanthine in the cytosol. Purine-nucleoside phosphorylase (Deoxyinosine) (EC 2.4.2.1, 2.4.2.4), encoded by PNP1 [YLR209C].
- Deoxyadenosine + Phosphate <=> 2-Deoxy-D-ribose 1-phosphate + Adenine in the cytosol. Purine-nucleoside phosphorylase (Deoxyadenosine) (EC 2.4.2.1), encoded by PNP1 [YLR209C].
- Deoxyguanosine + Phosphate <=> 2-Deoxy-D-ribose 1-phosphate + Guanine in the cytosol. Purine-nucleoside phosphorylase (Deoxyguanosine) (EC 2.4.2.1, 2.4.2.4), encoded by PNP1 [YLR209C].
- Guanine + H2O + H+ => Ammonium + Xanthine in the cytosol. Guanine deaminase (EC 3.5.4.3), encoded by GUD1 [YDL238C].
- Phosphate + Xanthosine <=> Alpha-D-Ribose 1-phosphate + Xanthine in the cytosol. Purine-nucleoside phosphorylase (Xanthosine) (EC 2.4.2.-, 2.4.2.1), encoded by PNP1 [YLR209C].
- Adenosine + Phosphate <=> Adenine + Alpha-D-Ribose 1-phosphate in the cytosol. Purine-nucleoside phosphorylase (Adenosine) (EC 2.4.2.1), encoded by PNP1 [YLR209C].
- Adenine + 5-Phospho-alpha-D-ribose 1-diphosphate => AMP + Diphosphate in the cytosol. Adenine phosphoribosyltransferase (EC 2.4.2.7, 2.4.2.8), encoded by APT1 [YML022W] or APT2 [YDR441C].
- Guanosine + Phosphate <=> Guanine + Alpha-D-Ribose 1-phosphate in the cytosol. Purine-nucleoside phosphorylase (Guanosine) (EC 2.4.2.1, 2.4.2.15), encoded by PNP1 [YLR209C].
- Guanine + 5-Phospho-alpha-D-ribose 1-diphosphate => GMP + Diphosphate in the cytosol. Guanine phosphoribosyltransferase (EC 2.4.2.22, 2.4.2.7, 2.4.2.8), encoded by HPT1 [YDR399W].
- GMP + H2O => Guanosine + Phosphate in the cytosol. 5'-nucleotidase (GMP) (EC 3.1.3.5), no gene assigned.
- Guanosine + H2O => Guanine + D-Ribose in the cytosol. Gnnuc (EC 3.2.2.1, 3.2.2.8), encoded by URH1 [YDR400W].
- ATP + Guanosine => ADP + GMP + H+ in the cytosol. Guanosine kinase (EC 2.7.1.73), no gene assigned.
- Phosphate + Uridine <=> Alpha-D-Ribose 1-phosphate + Uracil in the cytosol. Pyrimidine-nucleoside phosphorylase (uracil) (EC 2.4.2.2, 2.4.2.3), no gene assigned.
- 5-Phospho-alpha-D-ribose 1-diphosphate + Xanthine => Diphosphate + Xanthosine 5'-phosphate in the cytosol. Xanthine phosphoribosyltransferase (EC 2.4.2.22, 2.4.2.8), encoded by XPT1 [YJR133W].
- H2O + Xanthosine 5'-phosphate => Phosphate + Xanthosine in the cytosol. 5'-nucleotidase (XMP) (EC 3.1.3.5), no gene assigned.
- ATP + 2 H2O => AMP + 2 H+ + 2 Phosphate in the cytosol. ATP diphosphohydrolase (EC 3.6.1.5), encoded by YND1 [YER005W].
- ATP + H2O => ADP + H+ + Phosphate in the cytosol. ATP maintenance requirement (EC 3.6.1.15, 3.6.1.3, 3.6.1.5), no gene assigned.
- CMP + H2O => Cytosine + Alpha-D-Ribose 5-phosphate in the cytosol. CMP nucleosidase (EC 3.2.2.10), no gene assigned.
- ATP + CMP <=> ADP + CDP in the cytosol. Cytidylate kinase (CMP) (EC 2.7.4.14, 2.7.4.25), no gene assigned.
- ATP + CDP <=> ADP + CTP in the cytosol. Nucleoside-diphosphate kinase (ATP:CDP) (EC 2.7.4.6), encoded by YNK1 [YKL067W].
- CTP + Reduced thioredoxin => DCTP + H2O + Oxidized thioredoxin in the cytosol. Ribonucleoside triphosphate reductase  CTP (EC 1.17.4.2), encoded by TRX2 [YGR209C] or TRX1 [YLR043C].
- DCTP + H2O + H+ => DUTP + Ammonium in the cytosol. DCTP deaminase (EC 3.5.4.13), encoded by DCD1 [YHR144C].
- ATP + DUDP <=> ADP + DUTP in the cytosol. Nucleoside-diphosphate kinase (ATP:dUDP) (EC 2.7.4.6), encoded by YNK1 [YKL067W].
- ATP + DCDP <=> ADP + DCTP in the cytosol. Nucleoside-diphosphate kinase (ATP:dCDP) (EC 2.7.4.6), encoded by YNK1 [YKL067W].
- CDP + Reduced thioredoxin => DCDP + H2O + Oxidized thioredoxin in the cytosol. Ribonucleoside-diphosphate reductase (CDP) (EC 1.17.4.1), encoded by (RNR2 [YJL026W] and RNR1 [YER070W] and TRX1 [YLR043C]) or (RNR2 [YJL026W] and RNR1 [YER070W] and TRX2 [YGR209C]).
- ATP + DCMP <=> ADP + DCDP in the cytosol. Cytidylate kinase (dCMP) (EC 2.7.4.13, 2.7.4.14, 2.7.4.25), no gene assigned.
- ATP + DAMP <=> ADP + DADP in the cytosol. Deoxyadenylate kinase (EC 2.7.4.11, 2.7.4.13, 2.7.4.3), no gene assigned.
- ATP + DADP <=> ADP + DATP in the cytosol. Nucleoside-diphosphate kinase (ATP:dADP) (EC 2.7.4.6), encoded by YNK1 [YKL067W].
- ATP + DTMP <=> ADP + DTDP in the cytosol. DTMP kinase (EC 2.7.4.12, 2.7.4.13, 2.7.4.9), encoded by CDC8 [YJR057W].
- ATP + DTDP <=> ADP + DTTP in the cytosol. Nucleoside-diphosphate kinase (ATP:dTDP) (EC 2.7.4.6), encoded by YNK1 [YKL067W].
- GTP + 2 H2O => GMP + 2 H+ + 2 Phosphate in the cytosol. GTP diphosphohydrolase (EC 3.6.1.5), encoded by YND1 [YER005W].
- ADP + H2O => AMP + H+ + Phosphate in the cytosol. Nucleoside diphosphatase  ADP (EC 3.1.3, 3.1.3.2, 3.6.1.15), encoded by YND1 [YER005W].
- GDP + H2O => GMP + H+ + Phosphate in the cytosol. Nucleoside diphosphatase  GDP (EC 3.6.1.42, 3.6.1.5, 3.6.1.6), encoded by YND1 [YER005W].
- GDP + H2O => GMP + H+ + Phosphate in the golgi apparatus. Nucleoside diphosphatase  GDP   Golgi (EC 3.6.1.42, 3.6.1.5, 3.6.1.6), encoded by GDA1 [YEL042W].
- H2O + UDP => H+ + Phosphate + UMP in the cytosol. Nucleoside diphosphatase  UDP (EC 3.1.3.2, 3.6.1.5, 3.6.1.6), encoded by YND1 [YER005W].
- H2O + UMP => Phosphate + Uridine in the cytosol. 5'-nucleotidase (UMP) (EC 3.1.3.5), encoded by SDT1 [YGL224C].
- ATP + UMP <=> ADP + UDP in the cytosol. UMP kinase (EC 2.7.4.14, 2.7.4.22, 2.7.4.4), encoded by URA6 [YKL024C].
- ATP + GDP <=> ADP + GTP in the cytosol. Nucleoside-diphosphate kinase (ATP:GDP) (EC 2.7.4.6), encoded by YNK1 [YKL067W].
- ATP + UDP <=> ADP + UTP in the cytosol. Nucleoside-diphosphate kinase (ATP:UDP) (EC 2.7.4.6), encoded by YNK1 [YKL067W].
- Reduced thioredoxin + UTP => DUTP + H2O + Oxidized thioredoxin in the cytosol. Ribonucleoside triphosphate reductase  UTP (EC 1.17.4.2), encoded by TRX1 [YLR043C] or TRX2 [YGR209C].
- 2 H2O + UTP => 2 H+ + 2 Phosphate + UMP in the cytosol. UTP diphosphohydrolase (EC 3.6.1.5), encoded by YND1 [YER005W].
- DUMP + H2O => Deoxyuridine + Phosphate in the cytosol. 5'-nucleotidase (dUMP) (EC 3.1.3.5, 3.1.3.89), no gene assigned.
- DCMP + H2O => Deoxycytidine + Phosphate in the cytosol. 5'-nucleotidase (dCMP) (EC 3.1.3.5, 3.1.3.89), no gene assigned.
- Deoxycytidine + H2O + H+ => Deoxyuridine + Ammonium in the cytosol. Deoxycytidine deaminase (EC 3.5.4.5), encoded by CDD1 [YLR245C].
- CMP + H2O => Cytidine + Phosphate in the cytosol. 5'-nucleotidase (CMP) (EC 3.1.3.5, 3.1.3.91), encoded by SDT1 [YGL224C].
- Cytidine + GTP => CMP + GDP + H+ in the cytosol. Cytidine kinase (GTP) (EC 2.7.1.213, 2.7.1.48), encoded by URK1 [YNR012W].
- DTMP + H2O => Phosphate + Thymidine in the cytosol. 5'-nucleotidase (dTMP) (EC 3.1.3.35, 3.1.3.5, 3.1.3.89), no gene assigned.
- DAMP + H2O => Deoxyadenosine + Phosphate in the cytosol. 5'-nucleotidase (dAMP) (EC 3.1.3.5, 3.1.3.89), no gene assigned.
- Deoxyadenosine + H2O + H+ => Deoxyinosine + Ammonium in the cytosol. Deoxyadenosine deaminase (EC 3.5.4.4), encoded by AAH1 [YNL141W].
- AMP + H2O => Adenosine + Phosphate in the cytosol. 5'-nucleotidase (AMP) (EC 3.1.3.5), no gene assigned.
- Adenosine + H2O + H+ => Inosine + Ammonium in the cytosol. Adenosine deaminase (EC 3.5.4.4), encoded by AAH1 [YNL141W].
- Adenosine + ATP => ADP + AMP + H+ in the cytosol. Adenosine kinase (EC 2.7.1.20, 2.7.1.74), encoded by ADO1 [YJR105W].
- Adenosine + H2O => Adenine + D-Ribose in the cytosol. Adenosine hydrolase (EC 3.2.2.1, 3.2.2.7, 3.2.2.8), encoded by URH1 [YDR400W].
- GTP + H2O => GDP + H+ + Phosphate in the cytosol. Nucleoside-triphosphatase (GTP) (EC 3.6.1.15, 3.6.1.5, 3.6.5.1), no gene assigned.
- ADP + Reduced thioredoxin => DADP + H2O + Oxidized thioredoxin in the cytosol. Ribonucleoside-diphosphate reductase (ADP) (EC 1.17.4.1), encoded by (RNR2 [YJL026W] and RNR1 [YER070W] and TRX1 [YLR043C]) or (RNR2 [YJL026W] and RNR3 [YIL066C] and TRX1 [YLR043C]) or (RNR2 [YJL026W] and RNR3 [YIL066C] and TRX2 [YGR209C]) or (RNR2 [YJL026W] and RNR1 [YER070W] and TRX2 [YGR209C]).
- ADP + Reduced thioredoxin => DADP + H2O + Oxidized thioredoxin in the nucleus. Ribonucleoside diphosphate reductase  nuclear (EC 1.17.4.1), encoded by (RNR4 [YGR180C] and RNR1 [YER070W] and TRX1 [YLR043C]) or (RNR3 [YIL066C] and RNR4 [YGR180C] and TRX1 [YLR043C]) or (RNR3 [YIL066C] and RNR4 [YGR180C] and TRX2 [YGR209C]) or (RNR4 [YGR180C] and RNR1 [YER070W] and TRX2 [YGR209C]).
- GDP + Reduced thioredoxin => DGDP + H2O + Oxidized thioredoxin in the cytosol. Ribonucleoside-diphosphate reductase (GDP) (EC 1.17.4.1), encoded by (RNR2 [YJL026W] and RNR1 [YER070W] and TRX1 [YLR043C]) or (RNR2 [YJL026W] and RNR1 [YER070W] and TRX2 [YGR209C]).
- DGDP + H2O => DGMP + H+ + Phosphate in the cytosol. Nucleoside diphosphatase  dGDP (EC 3.1.3.5, 3.6.1.6), no gene assigned.
- DGMP + H2O => Deoxyguanosine + Phosphate in the cytosol. 5'-nucleotidase (dGMP) (EC 3.1.3.5, 3.1.3.89), no gene assigned.
- ATP + DGDP <=> ADP + DGTP in the cytosol. Nucleoside-diphosphate kinase (ATP:dGDP) (EC 2.7.4.6), encoded by YNK1 [YKL067W].
- DGTP + H2O => DGDP + H+ + Phosphate in the cytosol. Nucleoside triphosphatase  dGTP (EC 3.6.1, 3.6.1.15), no gene assigned.
- GDP + Reduced thioredoxin => DGDP + H2O + Oxidized thioredoxin in the nucleus. Ribonucleoside diphosphate reductase  GDP   nuclear (EC 1.17.4.1), encoded by (RNR4 [YGR180C] and RNR1 [YER070W] and TRX1 [YLR043C]) or (RNR4 [YGR180C] and RNR1 [YER070W] and TRX2 [YGR209C]).
- CDP + Reduced thioredoxin => DCDP + H2O + Oxidized thioredoxin in the nucleus. Ribonucleoside diphosphate reductase  CDP   nuclear (EC 1.17.4.1), encoded by (RNR4 [YGR180C] and RNR1 [YER070W] and TRX1 [YLR043C]) or (RNR4 [YGR180C] and RNR1 [YER070W] and TRX2 [YGR209C]).
- Reduced thioredoxin + UDP => DUDP + H2O + Oxidized thioredoxin in the cytosol. Ribonucleoside-diphosphate reductase (UDP) (EC 1.17.4.1), encoded by (RNR2 [YJL026W] and RNR1 [YER070W] and TRX1 [YLR043C]) or (RNR2 [YJL026W] and RNR1 [YER070W] and TRX2 [YGR209C]).
- ATP + DUMP <=> ADP + DUDP in the cytosol. Uridylate kinase (dUMP) (EC 2.7.4.13, 2.7.4.4, 2.7.4.9), encoded by URA6 [YKL024C].
- Reduced thioredoxin + UDP => DUDP + H2O + Oxidized thioredoxin in the nucleus. Ribonucleoside diphosphate reductase  UDP   nuclear (EC 1.17.4.1), encoded by (RNR4 [YGR180C] and RNR1 [YER070W] and TRX1 [YLR043C]) or (RNR4 [YGR180C] and RNR1 [YER070W] and TRX2 [YGR209C]).
- ATP + DUMP <=> ADP + DUDP in the nucleus. Uridylate kinase  dUMP   nuclear (EC 2.7.4.13, 2.7.4.4, 2.7.4.9), encoded by URA6 [YKL024C].
- ATP + Reduced thioredoxin => DATP + H2O + Oxidized thioredoxin in the cytosol. Ribonucleoside triphosphate reductase  ATP (EC 1.17.4.2), encoded by TRX1 [YLR043C] or TRX2 [YGR209C].
- GTP + Reduced thioredoxin => DGTP + H2O + Oxidized thioredoxin in the cytosol. Ribonucleoside triphosphate reductase  GTP (EC 1.17.4.2), encoded by TRX1 [YLR043C] or TRX2 [YGR209C].
- ATP + UMP <=> ADP + UDP in the nucleus. UMP kinase  nuclear (EC 2.7.4.14, 2.7.4.22, 2.7.4.4), encoded by URA6 [YKL024C].
- AMP + ITP <=> ADP + IDP in the cytosol. Adentylate kinase (ITP), encoded by ADK1 [YDR226W].
- ATP + IDP <=> ADP + ITP in the cytosol. Nucleoside diphosphate kinase  ATPIDP (EC 2.7.4.6), encoded by YNK1 [YKL067W].